6-hydroxymethyl-dihydropterin diphosphate biosynthesis IV (Plasmodium) in an organism or community that the file does not name
Subsystem of BV (cumbof/muODE), a genome-scale metabolic model of an organism or community that the file does not name. It holds 5 reactions and 1 gene.

1. GTP 7,8-8,9-dihydrolase (rxn00299_c0), EC 3.5.4.16
   H2O + GTP -> 2 H+ + Formate + 7,8-Dihydroneopterin 3'-triphosphate  (cytosol)
   Genes: CP000139_1_478

2. formamidopyrimidine nucleoside triphosphate amidohydrolase (rxn03419_c0), EC 3.5.4.16
   H2O + Formamidopyrimidine nucleoside triphosphate <-> H+ + Formate + 2,5-Diaminopyrimidine nucleoside triphosphate  (cytosol)
   Genes: CP000139_1_478

3. 2,5-Diaminopyrimidine nucleoside triphosphate mutase (rxn03421_c0), EC 3.5.4.16
   2,5-Diaminopyrimidine nucleoside triphosphate <-> 2,5-Diamino-6-(5'-triphosphoryl-3',4'-trihydroxy-2'-oxopentyl)- amino-4-oxopyrimidine  (cytosol)
   Genes: CP000139_1_478

4. 2-Amino-4-hydroxy-6-(erythro-1,2,3-trihydroxypropyl) dihydropteridine triphosphate hydrolase (rxn03174_c0), EC 3.5.4.16
   2,5-Diamino-6-(5'-triphosphoryl-3',4'-trihydroxy-2'-oxopentyl)- amino-4-oxopyrimidine -> H2O + 7,8-Dihydroneopterin 3'-triphosphate  (cytosol)
   Genes: CP000139_1_478

5. GTP 8,9-hydrolase (rxn00302_c0), EC 3.5.4.16
   H2O + GTP -> H+ + Formamidopyrimidine nucleoside triphosphate  (cytosol)
   Genes: CP000139_1_478